Generated by homology with MetaCyc database (JunGeng/Microbiota-D3): UDP-N-acetylmuramoyl-pentapeptide biosynthesis III (meso-diaminopimelate containing)
Organism: Collinsella aerofaciens ATCC 25986
5 reactions and 5 genes.

1. D-alanine-D-alanine ligase;D-alaninemdashD-alanine ligase;D-alanine--D-alanine ligase;D-alanine:D-alanine ligase, EC 6.3.2.4
   ATP + 2 D-alanine => ADP + D-alanyl-D-alanine + H+ + phosphate  (system)
   Genes: WP_115596268.1
   Rhea 11224; KEGG R01150

2. UDP-N-acetylglucosamine 1-carboxyvinyltransferase;UDP-N-acetylglucosamine enolpyruvyl transferase, EC 2.5.1.7
   phosphoenolpyruvate + UDP-N-acetyl-alpha-D-glucosamine => phosphate + UDP-N-acetyl-alpha-D-glucosamine-enolpyruvate  (system)
   Genes: murA [WP_040359596.1]
   Rhea 18682; KEGG R00660

3. UDP-N-acetylenolpyruvylglucosamine reductase;UDP-N-acetylenolpyruvoylglucosamine reductase, EC 1.3.1.98
   NADPH + H+ + UDP-N-acetyl-alpha-D-glucosamine-enolpyruvate => NADP+ + UDP-N-acetyl-alpha-D-muramate  (system)
   Genes: murB [WP_006234257.1] or murB [WP_006235872.1]
   Rhea 12250; KEGG R03192

4. UDP-N-acetylmuramatemdashL-alanine ligase;UDP-N-acetylmuramate--L-alanine ligase;UDP-N-acetylmuramoyl--L-alanine ligase, EC 6.3.2.8
   ATP + L-alanine + UDP-N-acetyl-alpha-D-muramate => ADP + UDP-N-acetyl-alpha-D-muramoyl-L-alanine + H+ + phosphate  (system)
   Genes: murC [WP_006234258.1]
   Rhea 23373; KEGG R03193

5. UDP-N-acetylmuramoyl-L-alanyl-D-glutamatemdash2,6-diaminopimelate ligase;UDP-N-acetylmuramoyl-L-alanyl-D-glutamate--2,6-diaminopimelate ligase, EC 6.3.2.13
   ATP + meso-diaminopimelate + UDP-N-acetyl-alpha-D-muramoyl-L-alanyl-D-glutamate => ADP + H+ + phosphate + UDP-N-acetyl-alpha-D-muramoyl-L-alanyl-gamma-D-glutamyl-meso-2,6-diaminopimelate  (system)
   Genes: WP_006234952.1
   Rhea 23677; KEGG R02788

Genes: WP_115596268.1, murB, murA, WP_006234952.1, murC